One subsystem of Path2Models BMID000000141664, a genome-scale metabolic model of Ruminococcus albus (strain ATCC 27210 / DSM 20455 / JCM 14654 / NCDO 2250 / 7): 1 reaction and 2 genes.
The model assigns no subsystems; reactions are grouped by the KEGG pathway of their KEGG reaction, so a group may be only a fragment of its pathway. Arrows are two-way because the pipeline did not curate directions.

reaction | equation | compartment | EC | gene rule | PMID
sedoheptulose-7-phosphate:D-glyceraldehyde-3-phosphate glycolaldehydetransferase | sedoheptulose 7-phosphate(2-) + 1-deoxy-1-imino-D-erythrose 4-phosphate ⇌ 3-amino-3-deoxy-D-fructose 6-phosphate + D-ribose 5-phosphate | intracellular | 2.2.1.-, 2.2.1.1 | Rumal_1982 or Rumal_1983 | -

Subsystem: Biosynthesis of ansamycins